Terpenoid backbone biosynthesis in Blautia massiliensis GD9
Subsystem of AGORA2 Blautia massiliensis GD9, a genome-scale metabolic model of Blautia massiliensis GD9, version 2.01. It holds 14 reactions and 10 genes.

1. 1-deoxy-D-xylulose 5-phosphate synthase, EC 4.1.3.37
   Glyceraldehyde 3-phosphate + proton + Pyruvate → Carbon dioxide + 1-deoxy-D-xylulose 5-phosphate  (cytosol)
   Genes: BN3261_RS03650

2. 1-deoxy-D-xylulose reductoisomerase, reversible, EC 1.1.1.267
   1-deoxy-D-xylulose 5-phosphate + proton + Nicotinamide adenine dinucleotide phosphate - reduced ⇌ 2-C-methyl-D-erythritol 4-phosphate + Nicotinamide adenine dinucleotide phosphate  (cytosol)
   Genes: BN3261_RS12100

3. 2-C-methyl-D-erythritol 4-phosphate cytidylyltransferase, EC 2.7.7.60
   2-C-methyl-D-erythritol 4-phosphate + CTP + proton → 4-(cytidine 5-diphospho)-2-C-methyl-D-erythritol + Diphosphate  (cytosol)
   Genes: BN3261_RS16965 or BN3261_RS09190

4. 4-(cytidine 5-diphospho)-2-C-methyl-D-erythritol kinase, EC 2.7.1.148
   4-(cytidine 5-diphospho)-2-C-methyl-D-erythritol + ATP → 2-phospho-4-(cytidine 5-diphospho)-2-C-methyl-D-erythritol + ADP + proton  (cytosol)
   Genes: BN3261_RS11410

5. 2-C-methyl-D-erythritol 2,4-cyclodiphosphate synthase, EC 4.6.1.12
   2-phospho-4-(cytidine 5-diphospho)-2-C-methyl-D-erythritol → 2-C-methyl-D-erythritol 2,4-cyclodiphosphate + CMP  (cytosol)
   Genes: BN3261_RS00240

6. 2C-methyl-D-erythritol 2,4 cyclodiphosphate dehydratase, EC 1.17.7.1
   2-C-methyl-D-erythritol 2,4-cyclodiphosphate + Nicotinamide adenine dinucleotide - reduced → 1-hydroxy-2-methyl-2-(E)-butenyl 4-diphosphate + Water + Nicotinamide adenine dinucleotide  (cytosol)
   Genes: BN3261_RS03045

7. 1-hydroxy-2-methyl-2-(E)-butenyl 4-diphosphate reductase (dmpp), EC 1.17.1.2
   1-hydroxy-2-methyl-2-(E)-butenyl 4-diphosphate + proton + Nicotinamide adenine dinucleotide - reduced → Dimethylallyl diphosphate + Water + Nicotinamide adenine dinucleotide  (cytosol)
   Genes: BN3261_RS05570 or BN3261_RS05565

8. 4-hydroxy-3-methylbut-2-enyl diphosphate reductase (NADP), reversible, EC 1.17.1.2
   1-hydroxy-2-methyl-2-(E)-butenyl 4-diphosphate + proton + Nicotinamide adenine dinucleotide phosphate - reduced ⇌ Dimethylallyl diphosphate + Water + Nicotinamide adenine dinucleotide phosphate  (cytosol)
   Genes: BN3261_RS05570 or BN3261_RS05565

9. 1-hydroxy-2-methyl-2-(E)-butenyl 4-diphosphate reductase (ipdp), EC 1.17.1.2
   1-hydroxy-2-methyl-2-(E)-butenyl 4-diphosphate + proton + Nicotinamide adenine dinucleotide - reduced → Water + Isopentenyl diphosphate + Nicotinamide adenine dinucleotide  (cytosol)
   Genes: BN3261_RS05565 or BN3261_RS05570

10. geranylgeranyltranstransferase, EC 2.5.1.81
   2-trans,6-trans,10-trans-geranylgeranyl diphosphate(3-) + Isopentenyl diphosphate → all-trans-Pentaprenyl diphosphate + Diphosphate  (cytosol)
   Genes: BN3261_RS15185

11. trans-pentaprenyltranstransferase, EC 2.5.1.90
   Isopentenyl diphosphate + all-trans-Pentaprenyl diphosphate → all-trans-Hexaprenyl diphosphate + Diphosphate  (cytosol)
   Genes: BN3261_RS15185

12. trans-hexaprenyltranstransferase, EC 2.5.1.30
   all-trans-Hexaprenyl diphosphate + Isopentenyl diphosphate → all-trans-Heptaprenyl diphosphate + Diphosphate  (cytosol)
   Genes: BN3261_RS15185 and unknown gene

13. all-trans-Heptaprenyltransferase, EC 2.5.1.90
   all-trans-Heptaprenyl diphosphate + Isopentenyl diphosphate → all-trans-Octaprenyl diphosphate + Diphosphate  (cytosol)

14. isopentenyl-diphosphateNAD(P)+ oxidoreductase, EC 1.17.1.2
   1-hydroxy-2-methyl-2-(E)-butenyl 4-diphosphate + proton + Nicotinamide adenine dinucleotide phosphate - reduced → Water + Isopentenyl diphosphate + Nicotinamide adenine dinucleotide phosphate  (cytosol)
   Genes: BN3261_RS05570 or BN3261_RS05565